One subsystem of LPL_AU2 (Devlin-Moyer/macaw), a genome-scale metabolic model of Lactiplantibacillus plantarum WCFS1: 481 reactions and 373 genes (part 1 of 3).

reaction | equation | compartment | EC | gene rule | PMID
Arabinose reductase | Nicotinamide adenine dinucleotide phosphate - reduced + L-Arabinose + H+ -> L Arabinitol C5H12O5 + Nicotinamide adenine dinucleotide phosphate | cytosol | 1.1.1.2, 1.1.1.21 | lp_3403 | -
Acyl-CoA dehydrogenase (butanoyl-CoA) | H+ + Crotonoyl-CoA + Nicotinamide adenine dinucleotide - reduced <-> Butanoyl-CoA + Nicotinamide adenine dinucleotide | cytosol | 1.3.1.44, 1.3.1.9, 1.3.99.2 | lp_0163 | -
Phosphate butyryltransferase | Butanoyl-CoA + Phosphate <-> Coenzyme A + Butanoyl phosphate | cytosol | 2.3.1.19 | lp_0807 | -
Butyryl-coA reductase (NADH) | Nicotinamide adenine dinucleotide - reduced + Butanoyl-CoA + H+ <-> Coenzyme A + Nicotinamide adenine dinucleotide + Butanal C4H8O | cytosol | 1.2.1.10, 1.2.1.57, 1.2.1.87 | lp_3662 | -
Alanyl aminopeptidase (cys-gly) | Cys Gly C5H10N2O3S + H2O -> L-Cysteine + Glycine | cytosol | 3.4.11.1, 3.4.11.2, 3.4.11.23 | lp_0937 | -
Metb1 (rev) | L-Cysteine + O Acetyl L homoserine C6H11NO4 <-> Acetate + L-Cystathionine + H+ | cytosol | 2.5.1.48 | lp_2634 | -
O acetylhomoserine  thiol  lyase | Hydrogen sulfide + O Acetyl L homoserine C6H11NO4 <-> H+ + L-Homocysteine + Acetate | cytosol | 2.5.1.49 | lp_2536 | -
Acetate kinase | Acetate + ATP C10H12N5O13P3 <-> Acetyl phosphate + ADP C10H12N5O10P2 | cytosol | 2.7.2.1, 2.7.2.15 | (lp_0210) or (lp_2242) or (lp_0310) | -
Phosphotransacetylase | Phosphate + Acetyl-CoA <-> Acetyl phosphate + Coenzyme A | cytosol | 2.3.1.8 | lp_0807 | -
O-succinylhomoserine lyase (H2S) | Hydrogen sulfide + O-Succinyl-L-homoserine <-> H+ + L-Homocysteine + Succinate | cytosol | 2.5.1.-, 2.5.1.48 | lp_2536 | -
Homocysteine S-methyltransferase | S-Adenosyl-L-methionine + L-Homocysteine -> S-Adenosyl-L-homocysteine + H+ + L-Methionine | cytosol | 2.1.1, 2.1.1.10 | (lp_1298) or (lp_2202) or (lp_1374) | -
S-adenosylhomocysteine nucleosidase | S-Adenosyl-L-homocysteine + H2O -> Adenine + S-Ribosyl-L-homocysteine | cytosol | 3.2.2.9 | lp_2181 | -
Adenine phosphoribosyltransferase | Adenine + 5-Phospho-alpha-D-ribose 1-diphosphate -> Diphosphate + AMP C10H12N5O7P | cytosol | 2.4.2.7, 2.4.2.8 | lp_2086 | -
Purine-nucleoside phosphorylase (Adenosine) | Phosphate + Adenosine <-> Adenine + Alpha-D-Ribose 1-phosphate | cytosol | 2.4.2.1 | lp_0125 | -
Purine-nucleoside phosphorylase (Deoxyadenosine) | Deoxyadenosine + Phosphate <-> 2-Deoxy-D-ribose 1-phosphate + Adenine | cytosol | 2.4.2.1 | lp_0125 | -
Purine-nucleoside phosphorylase (Deoxyinosine) | Deoxyinosine + Phosphate <-> 2-Deoxy-D-ribose 1-phosphate + Hypoxanthine | cytosol | 2.4.2.1, 2.4.2.4 | lp_0125 | -
Purine-nucleoside phosphorylase (Deoxyguanosine) | Deoxyguanosine + Phosphate <-> 2-Deoxy-D-ribose 1-phosphate + Guanine | cytosol | 2.4.2.1, 2.4.2.4 | lp_0125 | -
Deoxyuridine phosphorylase | Deoxyuridine + Phosphate <-> Uracil + 2-Deoxy-D-ribose 1-phosphate | cytosol | 2.4.2.1, 2.4.2.2, 2.4.2.3 | lp_0125 | -
Uracil phosphoribosyltransferase | 5-Phospho-alpha-D-ribose 1-diphosphate + Uracil -> UMP C9H11N2O9P + Diphosphate | cytosol | 2.4.2.9 | (lp_1782) or (lp_2704) or (lp_2374) | -
UMP kinase | ATP C10H12N5O13P3 + UMP C9H11N2O9P <-> ADP C10H12N5O10P2 + UDP C9H11N2O12P2 | cytosol | 2.7.4.14, 2.7.4.22, 2.7.4.4 | (lp_1883) or (lp_2053) | -
Ribonucleoside-diphosphate reductase (UDP) | Reduced thioredoxin + UDP C9H11N2O12P2 -> Oxidized thioredoxin + DUDP C9H11N2O11P2 + H2O | cytosol | 1.17.4.1 | lp_0692 and lp_0693 | -
Nucleoside-diphosphate kinase (ATP:dUDP) | DUDP C9H11N2O11P2 + ATP C10H12N5O13P3 <-> ADP C10H12N5O10P2 + DUTP C9H11N2O14P3 | cytosol | 2.7.4.6 | lp_0242 | -
DUTP diphosphatase | DUTP C9H11N2O14P3 + H2O -> Diphosphate + DUMP C9H11N2O8P + H+ | cytosol | 3.6.1.-, 3.6.1.23, 3.6.1.9 | lp_0604 | -
5'-nucleotidase (dUMP) | DUMP C9H11N2O8P + H2O -> Deoxyuridine + Phosphate | cytosol | 3.1.3.5, 3.1.3.89 | lp_3400 | -
Deoxyuridine kinase (ATP:Deoxyuridine) | ATP C10H12N5O13P3 + Deoxyuridine -> H+ + ADP C10H12N5O10P2 + DUMP C9H11N2O8P | cytosol | 2.7.1.145, 2.7.1.21 | lp_2379 | -
Thymidylate synthase | DUMP C9H11N2O8P + 5,10-Methylenetetrahydrofolate -> 7,8-Dihydrofolate + DTMP C10H13N2O8P | cytosol | 2.1.1.45 | lp_1870 | -
Dihydrofolate reductase | 7,8-Dihydrofolate + Nicotinamide adenine dinucleotide phosphate - reduced + H+ <-> Nicotinamide adenine dinucleotide phosphate + 5,6,7,8-Tetrahydrofolate | cytosol | 1.5.1.3 | lp_1869 | -
Phosphoribosylaminoimidazolecarboxamide formyltransferase | 10-Formyltetrahydrofolate + 5-Amino-1-(5-Phospho-D-ribosyl)imidazole-4-carboxamide <-> 5-Formamido-1-(5-phospho-D-ribosyl)imidazole-4-carboxamide + 5,6,7,8-Tetrahydrofolate | cytosol | 2.1.2.3 | lp_2720 | -
IMP cyclohydrolase | IMP C10H11N4O8P + H2O <-> 5-Formamido-1-(5-phospho-D-ribosyl)imidazole-4-carboxamide | cytosol | 2.1.2.3, 3.5.4.10 | lp_2720 | -
Phosphoribosylglycinamide formyltransferase | N1-(5-Phospho-D-ribosyl)glycinamide + 10-Formyltetrahydrofolate <-> N2-Formyl-N1-(5-phospho-D-ribosyl)glycinamide + H+ + 5,6,7,8-Tetrahydrofolate | cytosol | 2.1.2.2 | lp_2721 | -
Phosphoribosylformylglycinamidine synthase | L-Glutamine + H2O + ATP C10H12N5O13P3 + N2-Formyl-N1-(5-phospho-D-ribosyl)glycinamide -> ADP C10H12N5O10P2 + 2-(Formamido)-N1-(5-phospho-D-ribosyl)acetamidine + L-Glutamate + H+ + Phosphate | cytosol | 6.3.5.3 | (lp_2724 and lp_2725) or (lp_2726 and lp_2724 and lp_2725) | -
Phosphoribosylaminoimidazole synthase | ATP C10H12N5O13P3 + 2-(Formamido)-N1-(5-phospho-D-ribosyl)acetamidine -> Phosphate + 5-amino-1-(5-phospho-D-ribosyl)imidazole + 2 H+ + ADP C10H12N5O10P2 | cytosol | 6.3.3.1 | lp_2722 | -
Phosphoribosylaminoimidazole carboxylase | ATP C10H12N5O13P3 + Bicarbonate + 5-amino-1-(5-phospho-D-ribosyl)imidazole -> 5-phosphoribosyl-5-carboxyaminoimidazole + H+ + Phosphate + ADP C10H12N5O10P2 | cytosol | 6.3.4.18 | lp_2728 | -
Phosphoribosylaminoimidazole carboxylase (mutase rxn) | 5-amino-1-(5-phospho-D-ribosyl)imidazole-4-carboxylate <-> 5-phosphoribosyl-5-carboxyaminoimidazole | cytosol | 5.4.99.18 | lp_2729 | -
Phosphoribosylaminoimidazole carboxylase | CO2 + 5-amino-1-(5-phospho-D-ribosyl)imidazole <-> H+ + 5-amino-1-(5-phospho-D-ribosyl)imidazole-4-carboxylate | cytosol | 4.1.1.21 | lp_2729 and lp_2728 | -
Phosphoribosylaminoimidazolesuccinocarboxamide synthase | 5-amino-1-(5-phospho-D-ribosyl)imidazole-4-carboxylate + ATP C10H12N5O13P3 + L-Aspartate <-> (S)-2-[5-Amino-1-(5-phospho-D-ribosyl)imidazole-4-carboxamido]succinate + ADP C10H12N5O10P2 + H+ + Phosphate | cytosol | 6.3.2.6 | lp_2727 | -
Adenylosuccinate lyase | (S)-2-[5-Amino-1-(5-phospho-D-ribosyl)imidazole-4-carboxamido]succinate <-> 5-Amino-1-(5-Phospho-D-ribosyl)imidazole-4-carboxamide + Fumarate | cytosol | 4.3.2.2 | lp_3269 | -
Argininosuccinate lyase | N(omega)-(L-Arginino)succinate <-> L-Arginine + Fumarate | cytosol | 4.3.2.1 | lp_0776 | -
Fumarase | H2O + Fumarate <-> L-Malate | cytosol | 4.2.1.2 | (lp_1090 and lp_1089) or (lp_1112) | -
Malic enzyme (NADP) | L-Malate + Nicotinamide adenine dinucleotide phosphate -> Nicotinamide adenine dinucleotide phosphate - reduced + CO2 + Pyruvate | cytosol | 1.1.1.40 | lp_1105 | -
Pyruvate formate lyase | Coenzyme A + Pyruvate -> Acetyl-CoA + Formate | cytosol | 2.3.1.54 | lp_3313 and lp_3314 | -
Spermidine acetyltransferase | Acetyl-CoA + Spermidine -> N1-Acetylspermidine + Coenzyme A + H+ | cytosol | 2.3.1.57 | lp_3252 | -
Homoserine O trans acetylase | Acetyl-CoA + L-Homoserine <-> Coenzyme A + O Acetyl L homoserine C6H11NO4 | cytosol | 2.3.1.31 | (lp_2536) or (lp_2537) | -
B-ketoacyl synthetase (n-C14:0) | Acetyl-CoA + 6 Malonyl CoA C24H33N7O19P3S + 12 Nicotinamide adenine dinucleotide phosphate - reduced + 17 H+ -> 6 CO2 + 7 Coenzyme A + 5 H2O + 12 Nicotinamide adenine dinucleotide phosphate + Tetradecanoate (n-C14:0) | cytosol | 2.3.1.41 | (lp_1675 and lp_1671) or (lp_1671 and lp_0588) or (lp_1675 and lp_0588) or (lp_0588) | -
Glucosamine-1-phosphate N-acetyltransferase | Acetyl-CoA + D-Glucosamine 1-phosphate -> N-Acetyl-D-glucosamine 1-phosphate + H+ + Coenzyme A | cytosol | 2.3.1.157, 2.3.1.4 | lp_0467 | -
Phosphoacetylglucosamine mutase | N-Acetyl-D-glucosamine 6-phosphate <-> N-Acetyl-D-glucosamine 1-phosphate | cytosol | 5.4.2.3 | lp_0820 | -
UDP-N-acetylglucosamine diphosphorylase | N-Acetyl-D-glucosamine 1-phosphate + H+ + UTP C9H11N2O15P3 -> UDP-N-acetyl-D-glucosamine + Diphosphate | cytosol | 2.7.7.23 | lp_0467 | -
UDP N acetylglucosamine N acetylmuramyl pentapeptide pyrophosphoryl undecaprenol N acetylglucosamine transferase | UDP-N-acetyl-D-glucosamine + Undecaprenyl-diphospho-N-acetylmuramoyl-L-alanyl-D-glutamyl-L-lysyl-D-alanyl-D-alanine -> H+ + UDP C9H11N2O12P2 + Undecaprenyl-diphospho-N-acetylmuramoyl-(N-acetylglucosamine)-L-alanyl-D-glutamyl-L-lysyl-D-alanyl-D-alanine | cytosol | 2.4.1.227 | lp_2196 | -
Nucleoside-diphosphate kinase (ATP:UDP) | ATP C10H12N5O13P3 + UDP C9H11N2O12P2 <-> ADP C10H12N5O10P2 + UTP C9H11N2O15P3 | cytosol | 2.7.4.6 | lp_0242 | -
Ribonucleoside triphosphate reductase  UTP | Reduced thioredoxin + UTP C9H11N2O15P3 -> DUTP C9H11N2O14P3 + H2O + Oxidized thioredoxin | cytosol | 1.17.4.2 | (lp_2932) or (lp_2673) | -
Mevalonate kinase  utp | UTP C9H11N2O15P3 + R Mevalonate C6H11O4 -> H+ + UDP C9H11N2O12P2 + R 5 Phosphomevalonate C6H10O7P | cytosol | 2.7.1.36 | lp_1735 | -
Phosphomevalonate kinase | R 5 Phosphomevalonate C6H10O7P + ATP C10H12N5O13P3 -> ADP C10H12N5O10P2 + R 5 Diphosphomevalonate C6H10O10P2 | cytosol | 2.7.4.2 | lp_1733 | -
Diphosphomevalonate decarboxylase | ATP C10H12N5O13P3 + R 5 Diphosphomevalonate C6H10O10P2 -> Isopentenyl diphosphate + ADP C10H12N5O10P2 + CO2 + Phosphate | cytosol | 4.1.1.33 | lp_1734 | -
Dimethylallyltranstransferase | Isopentenyl diphosphate + Dimethylallyl diphosphate -> Geranyl diphosphate + Diphosphate | cytosol | 2.5.1.1 | lp_1602 | -
Geranyltranstransferase | Isopentenyl diphosphate + Geranyl diphosphate -> Farnesyl diphosphate + Diphosphate | cytosol | 2.5.1.10 | lp_1602 | -
Farnesyltranstransferase | Farnesyl diphosphate + Isopentenyl diphosphate -> Diphosphate + Geranylgeranyl diphosphate C20H33O7P2 | cytosol | 2.5.1.29 | lp_1602 | -
Squalene synthase | 2 Farnesyl diphosphate + H+ + Nicotinamide adenine dinucleotide phosphate - reduced -> Nicotinamide adenine dinucleotide phosphate + 2 Diphosphate + Squalene C30H50 | cytosol | 2.5.1.21 | lp_3262 | -
Isopentenyl-diphosphate D-isomerase | Isopentenyl diphosphate <-> Dimethylallyl diphosphate | cytosol | 5.3.3.2 | lp_1732 | -
UDP-N-acetyl-D-glucosamine 2-epimerase (Hydrolysis) | H2O + UDP-N-acetyl-D-glucosamine <-> UDP C9H11N2O12P2 + N-Acetyl-D-mannosamine + H+ | cytosol | 3.2.1.183, 5.1.3.14, 5.1.3.7 | lp_1173 | -
N-acetyl-D-mannosamine kinase | N-Acetyl-D-mannosamine + ATP C10H12N5O13P3 -> N-Acetyl-D-mannosamine 6-phosphate + ADP C10H12N5O10P2 + H+ | cytosol | 2.7.1.60 | lp_0754 | -
UTP-glucose-1-phosphate uridylyltransferase (irreversible) | D-Glucose 1-phosphate + H+ + UTP C9H11N2O15P3 -> Diphosphate + UDPglucose | cytosol | 2.7.7.64, 2.7.7.9 | lp_0757 | -
UDPglucose 4-epimerase | UDPglucose <-> UDPgalactose | cytosol | 5.1.3.2 | (lp_2105) or (lp_1200) or (lp_0709) or (lp_3481) | -
Galactose 1 phosphate uridylyltransferase | H+ + Alpha-D-Galactose 1-phosphate + UTP C9H11N2O15P3 <-> Diphosphate + UDPgalactose | cytosol | 2.7.7.10, 2.7.7.64 | lp_3480 | -
CTP synthase (glutamine) | H2O + ATP C10H12N5O13P3 + UTP C9H11N2O15P3 + L-Glutamine -> 2 H+ + CTP C9H12N3O14P3 + L-Glutamate + ADP C10H12N5O10P2 + Phosphate | cytosol | 6.3.4.2 | lp_0481 | -
CDP-diacylglycerol synthetase (n-C16:0) | CTP C9H12N3O14P3 + H+ + 1,2-dihexadecanoyl-sn-glycerol 3-phosphate -> Diphosphate + CDP-1,2-dihexadecanoylglycerol | cytosol | 2.7.7.41 | (lp_2279) or (lp_1380) or (lp_2050) | -
Phosphatidylglycerol synthase (n-C16:0) | CDP-1,2-dihexadecanoylglycerol + Glycerol 3-phosphate -> CMP C9H12N3O8P + H+ + Phosphatidylglycerophosphate (dihexadecanoyl, n-C16:0) | cytosol | 2.7.8.5 | lp_2303 | -
CMP deaminase | H+ + H2O + CMP C9H12N3O8P -> Ammonium + UMP C9H11N2O9P | cytosol | 3.5.4.12 | lp_2130 | -
5'-nucleotidase (UMP) | H2O + UMP C9H11N2O9P -> Uridine + Phosphate | cytosol | 3.1.3.5 | lp_3400 | -
Uridine kinase (ITP:Uridine) | ITP C10H11N4O14P3 + Uridine -> H+ + IDP C10H11N4O11P2 + UMP C9H11N2O9P | cytosol | 2.7.1.48 | lp_1562 | -
Nucleoside diphosphate kinase  ATPIDP | ATP C10H12N5O13P3 + IDP C10H11N4O11P2 <-> ITP C10H11N4O14P3 + ADP C10H12N5O10P2 | cytosol | 2.7.4.6 | lp_0242 | -
ITP:cytidine 5'-phosphotransferase | Cytidine + ITP C10H11N4O14P3 -> CMP C9H12N3O8P + H+ + IDP C10H11N4O11P2 | cytosol | 2.7.1.48 | lp_1562 | -
Cytidylate kinase (CMP) | CMP C9H12N3O8P + ATP C10H12N5O13P3 <-> ADP C10H12N5O10P2 + CDP C9H12N3O11P2 | cytosol | 2.7.4.14, 2.7.4.25 | lp_1883 | -
Nucleoside-diphosphate kinase (ATP:CDP) | CDP C9H12N3O11P2 + ATP C10H12N5O13P3 <-> ADP C10H12N5O10P2 + CTP C9H12N3O14P3 | cytosol | 2.7.4.6 | (lp_1897) or (lp_0242) | -
CDP-diacylglycerol synthetase (n-C16:1) | 1,2-dihexadec-9-enoyl-sn-glycerol 3-phosphate + CTP C9H12N3O14P3 + H+ -> CDP-1,2-dihexadec-9-enoylglycerol + Diphosphate | cytosol | 2.7.7.41 | (lp_2279) or (lp_1380) | -
Phosphatidylglycerol synthase (n-C16:1) | CDP-1,2-dihexadec-9-enoylglycerol + Glycerol 3-phosphate -> Phosphatidylglycerophosphate (dihexadec-9-enoyl, n-C16:1) + CMP C9H12N3O8P + H+ | cytosol | 2.7.8.5 | lp_2303 | -
CDP-diacylglycerol synthetase (n-C18:0) | CTP C9H12N3O14P3 + H+ + 1,2-dioctadecanoyl-sn-glycerol 3-phosphate -> Diphosphate + CDP-1,2-dioctadecanoylglycerol | cytosol | 2.7.7.41 | (lp_2279) or (lp_1380) | -
Phosphatidylglycerol synthase (n-C18:0) | Glycerol 3-phosphate + CDP-1,2-dioctadecanoylglycerol -> CMP C9H12N3O8P + Phosphatidylglycerophosphate (dioctadecanoyl, n-C18:0) + H+ | cytosol | 2.7.8.5 | lp_2303 | -
CDP-diacylglycerol synthetase (n-C12:0) | H+ + 1,2-didodecanoyl-sn-glycerol 3-phosphate + CTP C9H12N3O14P3 -> CDP-1,2-didodecanoylglycerol + Diphosphate | cytosol | 2.7.7.41 | (lp_2279) or (lp_1380) | -
Phosphatidylglycerol synthase (n-C12:0) | CDP-1,2-didodecanoylglycerol + Glycerol 3-phosphate -> CMP C9H12N3O8P + H+ + Phosphatidylglycerophosphate (didodecanoyl, n-C12:0) | cytosol | 2.7.8.5 | lp_2303 | -
Phosphopantothenate-cysteine ligase | CTP C9H12N3O14P3 + D-4'-Phosphopantothenate + L-Cysteine -> N-((R)-4-Phosphopantothenoyl)-L-cysteine + CDP C9H12N3O11P2 + H+ + Phosphate | cytosol | 6.3.2.5 | lp_1614 | -
Phosphopantothenoylcysteine decarboxylase | H+ + N-((R)-4-Phosphopantothenoyl)-L-cysteine -> CO2 + Pantetheine 4'-phosphate | cytosol | 4.1.1.36 | lp_1614 | -
Pantetheine-phosphate adenylyltransferase | ATP C10H12N5O13P3 + H+ + Pantetheine 4'-phosphate -> Dephospho-CoA + Diphosphate | cytosol | 2.7.7.3 | lp_2133 | -
Dephospho-CoA kinase | Dephospho-CoA + ATP C10H12N5O13P3 -> ADP C10H12N5O10P2 + Coenzyme A + H+ | cytosol | 2.7.1.24 | lp_1510 | -
Ribonucleoside-diphosphate reductase (CDP) | CDP C9H12N3O11P2 + Reduced thioredoxin -> DCDP C9H12N3O10P2 + H2O + Oxidized thioredoxin | cytosol | 1.17.4.1 | lp_0692 and lp_0693 | -
Nucleoside-diphosphate kinase (ATP:dCDP) | ATP C10H12N5O13P3 + DCDP C9H12N3O10P2 <-> ADP C10H12N5O10P2 + DCTP C9H12N3O13P3 | cytosol | 2.7.4.6 | lp_0242 | -
Cytidylate kinase (dCMP) | ATP C10H12N5O13P3 + DCMP C9H12N3O7P <-> DCDP C9H12N3O10P2 + ADP C10H12N5O10P2 | cytosol | 2.7.4.13, 2.7.4.14, 2.7.4.25 | lp_1883 | -
CDP-diacylglycerol synthetase (n-C18:1) | H+ + CTP C9H12N3O14P3 + 1,2-dioctadec-11-enoyl-sn-glycerol 3-phosphate -> Diphosphate + CDP-1,2-dioctadec-11-enoylglycerol | cytosol | 2.7.7.41 | (lp_2279) or (lp_1380) | -
Phosphatidylglycerol synthase (n-C18:1) | CDP-1,2-dioctadec-11-enoylglycerol + Glycerol 3-phosphate -> CMP C9H12N3O8P + H+ + Phosphatidylglycerophosphate (dioctadec-11-enoyl, n-C18:1) | cytosol | 2.7.8.5 | lp_2303 | -
Phosphopantothenate-cysteine ligase | D-4'-Phosphopantothenate + L-Cysteine + CTP C9H12N3O14P3 -> N-((R)-4-Phosphopantothenoyl)-L-cysteine + CMP C9H12N3O8P + H+ + Diphosphate | cytosol | 6.3.2.5 | lp_1614 | -
CDP-diacylglycerol synthetase (n-C14:0) | CTP C9H12N3O14P3 + 1,2-ditetradecanoyl-sn-glycerol 3-phosphate + H+ -> CDP-1,2-ditetradecanoylglycerol + Diphosphate | cytosol | 2.7.7.41 | (lp_2279) or (lp_1380) | -
Mevalonate kinase  ctp | CTP C9H12N3O14P3 + R Mevalonate C6H11O4 -> CDP C9H12N3O11P2 + H+ + R 5 Phosphomevalonate C6H10O7P | cytosol | 2.7.1.36 | lp_1735 | -
2-C-methyl-D-erythritol 4-phosphate cytidylyltransferase | 2-C-methyl-D-erythritol 4-phosphate + H+ + CTP C9H12N3O14P3 -> Diphosphate + 4-(cytidine 5'-diphospho)-2-C-methyl-D-erythritol | cytosol | 2.7.7.60 | lp_1816 | -
4-(cytidine 5'-diphospho)-2-C-methyl-D-erythritol kinase | 4-(cytidine 5'-diphospho)-2-C-methyl-D-erythritol + ATP C10H12N5O13P3 -> 2-phospho-4-(cytidine 5'-diphospho)-2-C-methyl-D-erythritol + ADP C10H12N5O10P2 + H+ | cytosol | 2.7.1.148 | lp_0460 | -
Ribonucleoside triphosphate reductase  CTP | CTP C9H12N3O14P3 + Reduced thioredoxin -> DCTP C9H12N3O13P3 + H2O + Oxidized thioredoxin | cytosol | 1.17.4.2 | (lp_2932) or (lp_2673) | -
Uridine kinase  ATPUridine | Uridine + ATP C10H12N5O13P3 -> H+ + ADP C10H12N5O10P2 + UMP C9H11N2O9P | cytosol | 2.7.1.213, 2.7.1.48 | lp_1562 | -
Uridine kinase (GTP:Uridine) | GTP C10H12N5O14P3 + Uridine -> GDP C10H12N5O11P2 + H+ + UMP C9H11N2O9P | cytosol | 2.7.1.48 | lp_1562 | -
Acetylornithine transaminase | N2-Acetyl-L-ornithine + 2-Oxoglutarate <-> L-Glutamate + N-Acetyl-L-glutamate 5-semialdehyde | cytosol | 2.6.1.11 | lp_0531 | -
N-acetyl-g-glutamyl-phosphate reductase | Nicotinamide adenine dinucleotide phosphate + Phosphate + N-Acetyl-L-glutamate 5-semialdehyde <-> Nicotinamide adenine dinucleotide phosphate - reduced + N-Acetyl-L-glutamyl 5-phosphate + H+ | cytosol | 1.2.1.38 | lp_0528 | -
TetrahydrofolateL glutamate gamma ligase  ADP forming | 5,6,7,8-Tetrahydrofolate + ATP C10H12N5O13P3 + L-Glutamate <-> H+ + Phosphate + Tetrahydrofolyl Glu 2 C24H27N8O9 + ADP C10H12N5O10P2 | cytosol | 6.3.2.17 | lp_2321 | -
Glutamate dehydrogenase  NAD | Nicotinamide adenine dinucleotide + L-Glutamate + H2O <-> H+ + 2-Oxoglutarate + Nicotinamide adenine dinucleotide - reduced + Ammonium | cytosol | 1.4.1.2, 1.4.1.3, 1.4.1.4 | lp_1169 | -
Succinyldiaminopimelate transaminase | 2-Oxoglutarate + N-Succinyl-LL-2,6-diaminoheptanedioate <-> L-Glutamate + N-Succinyl-2-L-amino-6-oxoheptanedioate | cytosol | 2.6.1.17 | (lp_0874) or (lp_1739) or (lp_1280) or (lp_0339) or (lp_0531) | -
Glutamine synthetase | L-Glutamate + ATP C10H12N5O13P3 + Ammonium -> ADP C10H12N5O10P2 + L-Glutamine + H+ + Phosphate | cytosol | 6.3.1.2 | lp_1581 | -
Carbamoyl-phosphate synthase (glutamine-hydrolysing) | H2O + 2 ATP C10H12N5O13P3 + L-Glutamine + Bicarbonate -> Phosphate + 2 ADP C10H12N5O10P2 + Carbamoyl phosphate + L-Glutamate + 2 H+ | cytosol | 6.3.5.5 | (lp_0526 and lp_2701) or (lp_2700 and lp_2701) or (lp_1783 and lp_2700) or (lp_0527) or (lp_2701) or (lp_1783) | -
Ornithine carbamoyltransferase | Ornithine + Carbamoyl phosphate <-> H+ + Phosphate + L-Citrulline | cytosol | 2.1.3.3 | lp_0532 | -
Argininosuccinate synthase | ATP C10H12N5O13P3 + L-Citrulline + L-Aspartate -> N(omega)-(L-Arginino)succinate + AMP C10H12N5O7P + H+ + Diphosphate | cytosol | 6.3.4.5 | lp_0775 | -
Aspartate carbamoyltransferase | L-Aspartate + Carbamoyl phosphate -> Phosphate + N-Carbamoyl-L-aspartate + H+ | cytosol | 2.1.3.2 | lp_2703 | -
Dihydroorotase | (S)-Dihydroorotate + H2O <-> N-Carbamoyl-L-aspartate + H+ | cytosol | 3.5.2.3 | lp_2702 | -
Glutamate Decarboxylase | L-Glutamate + H+ -> 4-Aminobutanoate + CO2 | cytosol | 4.1.1.15 | lp_3420 | -
4-aminobutyrate transaminase | 2-Oxoglutarate + 4-Aminobutanoate -> Succinic semialdehyde + L-Glutamate | cytosol | 2.6.1.19 | lp_1721 | -
Glutamate dehydrogenase (NADP) | H2O + Nicotinamide adenine dinucleotide phosphate + L-Glutamate <-> Nicotinamide adenine dinucleotide phosphate - reduced + H+ + Ammonium + 2-Oxoglutarate | cytosol | 1.4.1.13, 1.4.1.3, 1.4.1.4 | lp_1169 | -
Ornithine transaminase | 2-Oxoglutarate + Ornithine -> L-Glutamate + L-Glutamate 5-semialdehyde | cytosol | 2.6.1.13 | lp_0531 | -
Valine transaminase | 2-Oxoglutarate + L-Valine <-> L-Glutamate + 3-Methyl-2-oxobutanoate | cytosol | 2.6.1.42, 2.6.1.6 | lp_2390 | -
Aspartate transaminase | 2-Oxoglutarate + L-Aspartate <-> L-Glutamate + Oxaloacetate | cytosol | 2.6.1.1 | (lp_1280) or (lp_0874) or (lp_2684) or (lp_1739) or (lp_0339) or (lp_2057) | -
Ornithine transacetylase | N2-Acetyl-L-ornithine + L-Glutamate <-> N-Acetyl-L-glutamate + Ornithine | cytosol | 2.3.1.35 | lp_0529 | -
Acetylglutamate kinase | N-Acetyl-L-glutamate + ATP C10H12N5O13P3 -> N-Acetyl-L-glutamyl 5-phosphate + ADP C10H12N5O10P2 | cytosol | 2.7.2.8 | lp_0530 | -
Leucine transaminase | 2-Oxoglutarate + L-Leucine <-> 4-Methyl-2-oxopentanoate + L-Glutamate | cytosol | 2.6.1.42, 2.6.1.6, 2.6.1.67 | lp_2390 | -
Tryptophan transaminase | 2-Oxoglutarate + L-Tryptophan <-> L-Glutamate + Indolepyruvate C11H8NO3 | cytosol | 2.6.1.27 | lp_1280 | -
Glutamyl-tRNA synthetase | TRNA (Glu) + ATP C10H12N5O13P3 + L-Glutamate -> L-Glutamyl-tRNA(Glu) + AMP C10H12N5O7P + Diphosphate | cytosol | 6.1.1, 6.1.1.17, 6.1.1.24 | lp_0609 | -
Glutamate racemase | D-Glutamate <-> L-Glutamate | cytosol | 5.1.1.3 | lp_2268 | -
O-Phospho-4-hydroxy-L-threonine:2-oxoglutarate aminotransferase | L-Glutamate + 2-Oxo-3-hydroxy-4-phosphobutanoate <-> 2-Oxoglutarate + O-Phospho-4-hydroxy-L-threonine | cytosol | 2.6.1.52 | lp_0204 | -
Putrescine Transaminase | Putrescine + 2-Oxoglutarate -> 4-Aminobutanal + L-Glutamate | cytosol | 2.6.1.29, 2.6.1.82 | lp_1721 | -
Aminobutyraldehyde dehydrogenase | 4-Aminobutanal + H2O + Nicotinamide adenine dinucleotide -> 2 H+ + 4-Aminobutanoate + Nicotinamide adenine dinucleotide - reduced | cytosol | 1.2.1.-, 1.2.1.19, 1.2.1.3 | (lp_0047) or (lp_3092) | -
N-acetylglutamate synthase | L-Glutamate + Acetyl-CoA -> H+ + N-Acetyl-L-glutamate + Coenzyme A | cytosol | 2.3.1.1 | lp_0529 | -
Phosphoserine transaminase | 3-Phosphohydroxypyruvate + L-Glutamate -> 2-Oxoglutarate + O-Phospho-L-serine | cytosol | 2.6.1.52 | (lp_0710) or (lp_0204) | -
Methionine transaminase | 4-Methylthio-2-oxobutanoate + L-Glutamate <-> H+ + L-Methionine + 2-Oxoglutarate | cytosol | 2.6.1.5, 2.6.1.57 | lp_1280 | -
Isoleucine transaminase | 2-Oxoglutarate + L-Isoleucine <-> L-Glutamate + (S)-3-Methyl-2-oxopentanoate | cytosol | 2.6.1.42 | lp_2390 | -
Dihydrofolate synthase | L-Glutamate + ATP C10H12N5O13P3 + Dihydropteroate -> Phosphate + H+ + 7,8-Dihydrofolate + ADP C10H12N5O10P2 | cytosol | 6.3.2.12, 6.3.2.17 | lp_2321 | -
Glutamate 5-kinase | L-Glutamate + ATP C10H12N5O13P3 -> L-Glutamate 5-phosphate + ADP C10H12N5O10P2 | cytosol | 2.7.2.11 | lp_0016 | -
Glutamate 5 semialdehyde dehydrogenase | Nicotinamide adenine dinucleotide - reduced + H+ + L-Glutamate 5-phosphate -> Phosphate + Nicotinamide adenine dinucleotide + L-Glutamate 5-semialdehyde | cytosol | 1.2.1.41 | lp_0017 | -
Glutamate-5-semialdehyde dehydrogenase | L-Glutamate 5-phosphate + H+ + Nicotinamide adenine dinucleotide phosphate - reduced -> L-Glutamate 5-semialdehyde + Nicotinamide adenine dinucleotide phosphate + Phosphate | cytosol | 1.2.1.41 | lp_0017 | -
Phenylalanine transaminase | 2-Oxoglutarate + L-Phenylalanine <-> Phenylpyruvate + L-Glutamate | cytosol | 2.6.1.1, 2.6.1.5, 2.6.1.57 | (lp_1280) or (lp_1739) or (lp_2557) or (lp_2551) | -
Histidinol-phosphate transaminase | L-Glutamate + 3-(Imidazol-4-yl)-2-oxopropyl phosphate -> 2-Oxoglutarate + L-Histidinol phosphate | cytosol | 2.6.1.9 | lp_2551 | -
Histidinol-phosphatase | L-Histidinol phosphate + H2O -> L-Histidinol + Phosphate | cytosol | 3.1.3.15 | lp_2563 | -
Histidinol dehydrogenase | H2O + L-Histidinol + 2 Nicotinamide adenine dinucleotide -> 3 H+ + L-Histidine + 2 Nicotinamide adenine dinucleotide - reduced | cytosol | 1.1.1.23 | lp_2559 | -
Phenylpyruvate decarboxylase | Phenylpyruvate + H+ -> CO2 + Phenylacetaldehyde | cytosol | 4.1.1.-, 4.1.1.43 | lp_3665 | -
Methionine adenosyltransferase | ATP C10H12N5O13P3 + H2O + L-Methionine -> S-Adenosyl-L-methionine + Diphosphate + Phosphate | cytosol | 2.5.1.6 | lp_1301 | -
S-adenosylmethione:2-demthylmenaquinole methyltransferase (menaquinone 8) | 2-Demethylmenaquinol 8 + S-Adenosyl-L-methionine -> S-Adenosyl-L-homocysteine + H+ + Menaquinol 8 | cytosol | 2.1.1.163 | lp_3431 | -
URFGTT | 2-Octaprenyl-6-methoxy-1,4-benzoquinone + S-Adenosyl-L-methionine -> S-Adenosyl-L-homocysteine + 2-Octaprenyl-3-methyl-6-methoxy-1,4-benzoquinone + H+ | cytosol | 2.1.1.163, 2.1.1.201 | lp_3431 | -
4-Hydroxy-L-threonine synthase | H2O + O-Phospho-4-hydroxy-L-threonine -> Phosphate + 4-Hydroxy-L-threonine | cytosol | 4.2.3, 4.2.3.1 | lp_2758 | -
Malate dehydrogenase | L-Malate + Nicotinamide adenine dinucleotide <-> Oxaloacetate + H+ + Nicotinamide adenine dinucleotide - reduced | cytosol | 1.1.1.299, 1.1.1.37 | lp_3150 | -
Succinate-semialdehyde dehydrogenase (NAD) | H2O + Nicotinamide adenine dinucleotide + Succinic semialdehyde -> Nicotinamide adenine dinucleotide - reduced + Succinate + 2 H+ | cytosol | 1.2.1.16, 1.2.1.24 | lp_2548 | -
Succinate dehydrogenase | Flavin adenine dinucleotide oxidized + Succinate <-> Flavin adenine dinucleotide reduced + Fumarate | cytosol | 1.3.5.1 | (lp_2733) or (lp_0952) or (lp_0055) or (lp_2732) or (lp_3491) or (lp_1425) or (lp_1424) | -
Adenylsuccinate lyase | N6-(1,2-Dicarboxyethyl)-AMP <-> Fumarate + AMP C10H12N5O7P | cytosol | 4.3.2.2 | lp_3269 | -
Succinate-semialdehyde dehydrogenase (NADP) | H2O + Nicotinamide adenine dinucleotide phosphate + Succinic semialdehyde -> Nicotinamide adenine dinucleotide phosphate - reduced + Succinate + 2 H+ | cytosol | 1.2.1.16, 1.2.1.79 | lp_3092 | -
Imidazole-glycerol-3-phosphate synthase | L-Glutamine + 5-[(5-phospho-1-deoxyribulos-1-ylamino)methylideneamino]-1-(5-phosphoribosyl)imidazole-4-carboxamide -> D-erythro-1-(Imidazol-4-yl)glycerol 3-phosphate + H+ + 5-Amino-1-(5-Phospho-D-ribosyl)imidazole-4-carboxamide + L-Glutamate | cytosol | 2.4.2.-, 4.1.3.-, 4.3.2. | lp_2557 and lp_2554 | -
Imidazoleglycerol-phosphate dehydratase | D-erythro-1-(Imidazol-4-yl)glycerol 3-phosphate -> H2O + 3-(Imidazol-4-yl)-2-oxopropyl phosphate | cytosol | 4.2.1.19 | lp_2558 | -
Adenosylcobyric acid synthase (glutamine-hydrolysing) | 4 ATP C10H12N5O13P3 + 4 L-Glutamine + 4 H2O + Adenosyl cobyrinate diamide -> 4 ADP C10H12N5O10P2 + 4 L-Glutamate + 4 H+ + 4 Phosphate + Adenosyl-cobyric acid | cytosol | 6.3.5.10 | lp_2382 | -
Glutamine-fructose-6-phosphate transaminase | D-Fructose 6-phosphate + L-Glutamine -> L-Glutamate + D-Glucosamine 6-phosphate | cytosol | 2.6.1.16 | lp_0822 | -
Glucosamine-6-phosphate deaminase | D-Glucosamine 6-phosphate + H2O -> D-Fructose 6-phosphate + Ammonium | cytosol | 3.5.99.6 | lp_0226 | -
Transketolase | D-Erythrose 4-phosphate + D-Xylulose 5-phosphate <-> D-Fructose 6-phosphate + Glyceraldehyde 3-phosphate | cytosol | 2.2.1.1 | (lp_2153 and lp_0489) or (lp_0489 and lp_0491) or (lp_3538) or (lp_1083) or (lp_3135) | -
Glucose-6-phosphate isomerase | D-Glucose 6-phosphate <-> D-Fructose 6-phosphate | cytosol | 5.3.1.9 | lp_2502 | -
Mannose-6-phosphate isomerase | D-Mannose 6-phosphate <-> D-Fructose 6-phosphate | cytosol | 5.3.1.8 | lp_2384 | -
Transaldolase | Glyceraldehyde 3-phosphate + Sedoheptulose 7-phosphate <-> D-Erythrose 4-phosphate + D-Fructose 6-phosphate | cytosol | 2.2.1.2 | (lp_2600) or (lp_3539) or (lp_3617) | -
3-deoxy-D-arabino-heptulosonate 7-phosphate synthetase | D-Erythrose 4-phosphate + Phosphoenolpyruvate + H2O -> 2-Dehydro-3-deoxy-D-arabino-heptonate 7-phosphate + Phosphate | cytosol | 2.5.1.54 | lp_1085 | -
3-dehydroquinate synthase | 2-Dehydro-3-deoxy-D-arabino-heptonate 7-phosphate -> Phosphate + 3-Dehydroquinate | cytosol | 4.2.3.4 | lp_1086 | -
3-dehydroquinate dehydratase, irreversible | 3-Dehydroquinate -> 3-Dehydroshikimate + H2O | cytosol | 4.2.1.10 | lp_3493 | -
Shikimate dehydrogenase | 3-Dehydroshikimate + H+ + Nicotinamide adenine dinucleotide phosphate - reduced <-> Shikimate + Nicotinamide adenine dinucleotide phosphate | cytosol | 1.1.1.25, 1.1.1.282 | (lp_3498) or (lp_3499) or (lp_3494) or (lp_1084) | -
Shikimate kinase | ATP C10H12N5O13P3 + Shikimate -> ADP C10H12N5O10P2 + Shikimate 5-phosphate + H+ | cytosol | 2.7.1.71 | lp_2033 | -
3-phosphoshikimate 1-carboxyvinyltransferase | Shikimate 5-phosphate + Phosphoenolpyruvate <-> 5-O-(1-Carboxyvinyl)-3-phosphoshikimate + Phosphate | cytosol | 2.5.1.19 | lp_2035 | -
Chorismate synthase | 5-O-(1-Carboxyvinyl)-3-phosphoshikimate -> Chorismate + Phosphate | cytosol | 4.2.3.5 | lp_2037 | -
Anthranilate synthase | L-Glutamine + Chorismate -> L-Glutamate + H+ + Pyruvate + Anthranilate | cytosol | 4.1.3.27 | (lp_1652 and lp_1653) or (lp_1652) or (lp_0117) | -
Anthranilate phosphoribosyltransferase | Anthranilate + 5-Phospho-alpha-D-ribose 1-diphosphate -> N-(5-Phospho-D-ribosyl)anthranilate + Diphosphate | cytosol | 2.4.2.18 | lp_1654 | -
Phosphoribosylanthranilate isomerase (irreversible) | N-(5-Phospho-D-ribosyl)anthranilate -> 1-(2-Carboxyphenylamino)-1-deoxy-D-ribulose 5-phosphate | cytosol | 5.3.1.24 | (lp_1656) or (lp_2556) | -
Indole-3-glycerol-phosphate synthase | 1-(2-Carboxyphenylamino)-1-deoxy-D-ribulose 5-phosphate + H+ -> H2O + C'-(3-Indolyl)-glycerol 3-phosphate + CO2 | cytosol | 4.1.1.48 | lp_1655 | -
Tryptophan synthase (indoleglycerol phosphate) | C'-(3-Indolyl)-glycerol 3-phosphate -> Glyceraldehyde 3-phosphate + Indole | cytosol | 4.1.2.8, 4.2.1.20 | lp_1657 and lp_1658 | -
1-deoxy-D-xylulose 5-phosphate synthase | H+ + Pyruvate + Glyceraldehyde 3-phosphate -> CO2 + 1-deoxy-D-xylulose 5-phosphate | cytosol | 2.2.1.7 | lp_2610 | -
Triose-phosphate isomerase | Dihydroxyacetone phosphate <-> Glyceraldehyde 3-phosphate | cytosol | 5.3.1.1 | lp_0791 | -
Fructose-bisphosphate aldolase | D-Fructose 1,6-bisphosphate <-> Dihydroxyacetone phosphate + Glyceraldehyde 3-phosphate | cytosol | 4.1.2.13 | lp_0330 | -
D Fructose 1 phosphate D glyceraldehyde 3 phosphate lyase | D-Fructose 1-phosphate <-> Dihydroxyacetone phosphate + D-Glyceraldehyde | cytosol | 4.1.2.13 | lp_0330 | -
D-Glyceraldehyde dehydrogenase | H2O + Nicotinamide adenine dinucleotide + D-Glyceraldehyde <-> 2 H+ + Nicotinamide adenine dinucleotide - reduced + (R)-Glycerate | cytosol | 1.2.1.3 | (lp_0047) or (lp_3092) | -
Tartronate semialdehyde reductase | 2-Hydroxy-3-oxopropanoate + H+ + Nicotinamide adenine dinucleotide - reduced <-> (R)-Glycerate + Nicotinamide adenine dinucleotide | cytosol | 1.1.1, 1.1.1.60 | lp_2548 | -
Glycerate kinase | (R)-Glycerate + ATP C10H12N5O13P3 -> 3-Phospho-D-glycerate + H+ + ADP C10H12N5O10P2 | cytosol | 2.7.1.31 | lp_3266 | -
Phosphoglycerate mutase | D-Glycerate 2-phosphate <-> 3-Phospho-D-glycerate | cytosol | 5.4.2.1, 5.4.2.11, 5.4.2.12 | (lp_3170) or (lp_0597) or (lp_0971) or (lp_2868) or (lp_2170) or (lp_2785) or (lp_0900) or (lp_0205) or (lp_0901) | -
Phosphoglycerate dehydrogenase | 3-Phospho-D-glycerate + Nicotinamide adenine dinucleotide -> 3-Phosphohydroxypyruvate + H+ + Nicotinamide adenine dinucleotide - reduced | cytosol | 1.1.1.95 | (lp_2790) or (lp_0203) or (lp_0785) | -
Phosphoglycerate kinase | 3-Phospho-D-glycerate + ATP C10H12N5O13P3 <-> ADP C10H12N5O10P2 + 3-Phospho-D-glyceroyl phosphate | cytosol | 2.7.2.3 | lp_0790 | -
Glyceraldehyde-3-phosphate dehydrogenase (NAD(P)+) (phosphorylating) | 3-Phospho-D-glyceroyl phosphate + H+ + Nicotinamide adenine dinucleotide phosphate - reduced -> Glyceraldehyde 3-phosphate + Nicotinamide adenine dinucleotide phosphate + Phosphate | cytosol | 1.2.1.13, 1.2.1.59 | lp_0789 | -

Subsystem: map01100